# Metabolic pathways - Facklamia hominis (part 2 of 3)
KEGG pathway fhm01100
Organism: Facklamia hominis (Prokaryotes > Bacteria > Bacilli > Facklamia)
Genes are placed on KEGG's reference pathway by orthology. The organism may not use every step.

Cysteine biosynthesis, methionine => cysteine (module M00609, partly present):
4. S-Ribosyl-L-homocysteine <=> L-Homocysteine. S-Ribosyl-L-homocysteine <=> (S)-4,5-Dihydroxypentane-2,3-dione + L-Homocysteine (R01291, EC 4.4.1.21). Catalysed by S-ribosylhomocysteine lyase: R0V13_06530.
5. L-Homocysteine <=> L-Cystathionine. Reaction R10305. No gene is listed for this step.
6. L-Cystathionine <=> L-Cysteine. Reaction R01001. No gene is listed for this step.

Phosphatidylethanolamine (PE) biosynthesis, PA => PS => PE (module M00093, partly present):
1. Phosphatidate <=> CDP-diacylglycerol. CTP + Phosphatidate <=> Diphosphate + CDP-diacylglycerol (R01799, EC 2.7.7.41). Catalysed by phosphatidate cytidylyltransferase: R0V13_04315.
2. CDP-diacylglycerol <=> Phosphatidylserine. CDP-diacylglycerol + L-Serine <=> CMP + Phosphatidylserine (R01800, EC 2.7.8.8). Catalysed by CDP-diacylglycerol---serine O-phosphatidyltransferase: R0V13_06505.
3. Phosphatidylserine <=> Phosphatidylethanolamine. Reaction R02055. No gene is listed for this step.

Glycogen degradation, glycogen => glucose-6P (module M00855, partly present):
1. Starch <=> D-Glucose 1-phosphate. Starch + Orthophosphate <=> Amylose + D-Glucose 1-phosphate (R02111, EC 2.4.1.1). Catalysed by glycogen phosphorylase: R0V13_06105.
2. D-Glucose 1-phosphate <=> D-Glucose 6-phosphate (R08639, EC 5.4.2.2). Catalysed by phosphoglucomutase: R0V13_10075.

Guanine ribonucleotide degradation, GMP => Urate (module M00959, partly present):
1. GMP <=> Guanosine. GMP + H2O <=> Guanosine + Orthophosphate (R01227, EC 3.1.3.5). Catalysed by 5'/3'-nucleotidase: surE.
2. Guanosine <=> Guanine. Guanosine + Orthophosphate <=> Guanine + alpha-D-Ribose 1-phosphate (R02147, EC 2.4.2.1). Catalysed by purine-nucleoside phosphorylase: deoD; purine-nucleoside/S-methyl-5'-thioadenosine phosphorylase / adenosine deaminase: pgeF.
3. Guanine <=> Xanthine. Reaction R01676. No gene is listed for this step.
4. Xanthine <=> Urate. Reaction R02103 or R02107. No gene is listed for this step.

UDP-GalNAcA biosynthesis, UDP-GlcNAc => UDP-GalNAcA (module M01036, partly present):
1. UDP-N-acetyl-alpha-D-glucosamine <=> UDP-N-acetyl-2-amino-2-deoxy-D-glucuronate. UDP-N-acetyl-alpha-D-glucosamine + 2 NAD+ + H2O <=> UDP-N-acetyl-2-amino-2-deoxy-D-glucuronate + 2 NADH + 2 H+ (R00421, EC 1.1.1.136). Catalysed by UDP-N-acetyl-D-glucosamine/UDP-N-acetyl-D-galactosamine dehydrogenase: R0V13_01985.
2. UDP-N-acetyl-2-amino-2-deoxy-D-glucuronate <=> UDP-N-acetyl-D-galactosaminuronic acid. Reaction R08706. No gene is listed for this step.
3. From the substrate of step 1: UDP-N-acetyl-alpha-D-glucosamine <=> UDP-N-acetyl-D-galactosamine. Reaction R00418. No gene is listed for this step.
4. UDP-N-acetyl-D-galactosamine <=> UDP-N-acetyl-D-galactosaminuronic acid. UDP-N-acetyl-D-galactosamine + 2 NAD+ + H2O <=> UDP-N-acetyl-D-galactosaminuronic acid + 2 NADH + 2 H+ (R06894, EC 1.1.1.-). Catalysed by UDP-N-acetyl-D-glucosamine/UDP-N-acetyl-D-galactosamine dehydrogenase: R0V13_01985.

Further reactions:
3-Oxohexanoyl-CoA <=> Butanoyl-CoA + Acetyl-CoA. Acetyl-CoA + Butanoyl-CoA <=> CoA + 3-Oxohexanoyl-CoA (R01177, EC 2.3.1.9). Catalysed by acetyl-CoA C-acetyltransferase: R0V13_00070.
Fumarate <=> (S)-Malate. (S)-Malate <=> Fumarate + H2O (R01082, EC 4.2.1.2). Catalysed by fumarate hydratase, class II: fumC (R0V13_09185).
Pyruvate <=> Phosphoenolpyruvate. ATP + Pyruvate + Orthophosphate <=> AMP + Phosphoenolpyruvate + Diphosphate (R00206, EC 2.7.9.1). Catalysed by pyruvate, orthophosphate dikinase: ppdK (R0V13_09910).
2-Oxoglutarate <=> L-Glutamate. L-Glutamate + NADP+ + H2O <=> 2-Oxoglutarate + Ammonia + NADPH + H+ (R00248, EC 1.4.1.4). Catalysed by glutamate dehydrogenase (NADP+): gdhA (R0V13_06850).
5'-Methylthioadenosine <=> 5-Methylthio-D-ribose. 5'-Methylthioadenosine + H2O <=> Adenine + 5-Methylthio-D-ribose (R01401, EC 3.2.2.9). Catalysed by adenosylhomocysteine nucleosidase: R0V13_05865.
5'-Methylthioadenosine <=> S-Methyl-5-thio-D-ribose 1-phosphate. 5'-Methylthioadenosine + Orthophosphate <=> Adenine + S-Methyl-5-thio-D-ribose 1-phosphate (R01402, EC 2.4.2.28). Catalysed by purine-nucleoside/S-methyl-5'-thioadenosine phosphorylase / adenosine deaminase: pgeF.
D-Fructose 6-phosphate <=> D-Fructose 1,6-bisphosphate. ATP + D-Fructose 6-phosphate <=> ADP + D-Fructose 1,6-bisphosphate (R00756, EC 2.7.1.11). Catalysed by 6-phosphofructokinase 1: R0V13_05275.
L-Glutamate <=> L-Glutamyl-tRNA(Glu). tRNA(Glu) + L-Glutamate + ATP <=> L-Glutamyl-tRNA(Glu) + Diphosphate + AMP (R05578, EC 6.1.1.24). Catalysed by nondiscriminating glutamyl-tRNA synthetase: gltX (R0V13_00120).
Uroporphyrinogen III <=> Coproporphyrinogen III. Uroporphyrinogen III <=> Coproporphyrinogen III + 4 CO2 (R03197, EC 4.1.1.37). Catalysed by uroporphyrinogen decarboxylase: R0V13_02490, R0V13_02495, R0V13_03535.
2-Phosphoglycolate <=> Glycolate. 2-Phosphoglycolate + H2O <=> Glycolate + Orthophosphate (R01334, EC 3.1.3.18). Catalysed by phosphoglycolate phosphatase: R0V13_07270.
Uridine <=> alpha-D-Ribose 1-phosphate. Uridine + Orthophosphate <=> Uracil + alpha-D-Ribose 1-phosphate (R01876, EC 2.4.2.2). Catalysed by pyrimidine-nucleoside phosphorylase: R0V13_09485.
5-Amino-6-(5'-phospho-D-ribitylamino)uracil <=> 5-Amino-6-(1-D-ribitylamino)uracil. 5-Amino-6-(5'-phospho-D-ribitylamino)uracil + H2O <=> 5-Amino-6-(1-D-ribitylamino)uracil + Orthophosphate (R07280, EC 3.1.3.104). Catalysed by 5-amino-6-(5-phospho-D-ribitylamino)uracil phosphatase: R0V13_04250.
Riboflavin <=> FMN. ATP + Riboflavin <=> ADP + FMN (R00549, EC 2.7.1.26). Catalysed by riboflavin kinase / FMN adenylyltransferase: ribF (R0V13_04370).
FMN <=> FAD. ATP + FMN <=> Diphosphate + FAD (R00161, EC 2.7.7.2). Catalysed by riboflavin kinase / FMN adenylyltransferase: ribF.
N-Acetyl-L-2-amino-6-oxopimelate <=> N6-Acetyl-LL-2,6-diaminoheptanedioate. N6-Acetyl-LL-2,6-diaminoheptanedioate + 2-Oxoglutarate <=> N-Acetyl-L-2-amino-6-oxopimelate + L-Glutamate (R04467, EC 2.6.1.-). Catalysed by aminotransferase: R0V13_00910.
UDP-glucose <=> UDP-glucuronate. UDP-glucose + H2O + 2 NAD+ <=> UDP-glucuronate + 2 NADH + 2 H+ (R00286, EC 1.1.1.22). Catalysed by UDPglucose 6-dehydrogenase: R0V13_05045.
N-Succinyl-LL-2,6-diaminoheptanedioate <=> LL-2,6-Diaminoheptanedioate. N-Succinyl-LL-2,6-diaminoheptanedioate + H2O <=> Succinate + LL-2,6-Diaminoheptanedioate (R02734, EC 3.5.1.18). Catalysed by succinyl-diaminopimelate desuccinylase: R0V13_00260, R0V13_04910.
L-Cystathionine <=> L-Homocysteine. L-Cystathionine + H2O <=> L-Homocysteine + Ammonia + Pyruvate (R01286, EC 4.4.1.13). Catalysed by cysteine-S-conjugate beta-lyase: R0V13_08540; cysteine-S-conjugate beta-lyase: R0V13_06300.
Quinolinate <=> Nicotinate D-ribonucleotide. Nicotinate D-ribonucleotide + Diphosphate + CO2 <=> Quinolinate + 5-Phospho-alpha-D-ribose 1-diphosphate (R03348, EC 2.4.2.19). Catalysed by nicotinate-nucleotide pyrophosphorylase (carboxylating): nadC (R0V13_02745).
Nicotinate D-ribonucleotide <=> Deamino-NAD+. ATP + Nicotinate D-ribonucleotide <=> Diphosphate + Deamino-NAD+ (R03005, EC 2.7.7.18). Catalysed by nicotinate-nucleotide adenylyltransferase: R0V13_02275.
Enzyme N6-(dihydrolipoyl)lysine <=> Enzyme N6-(lipoyl)lysine. Enzyme N6-(dihydrolipoyl)lysine + NAD+ <=> Enzyme N6-(lipoyl)lysine + NADH + H+ (R07618, EC 1.8.1.4). Catalysed by dihydrolipoyl dehydrogenase: lpdA.
Anthraniloyl-CoA <=> 2-Methylquinolin-4-ol. Anthraniloyl-CoA + 2 Malonyl-CoA <=> 2-Methylquinolin-4-ol + 3 CO2 + 3 CoA (R12049, EC 2.3.1.-). Catalysed by acyl carrier protein: acpP (R0V13_05405).
2-Dehydro-3-deoxy-D-arabino-heptonate 7-phosphate <=> 3-Dehydroquinate. 2-Dehydro-3-deoxy-D-arabino-heptonate 7-phosphate <=> 3-Dehydroquinate + Orthophosphate (R03083, EC 4.2.3.4). Catalysed by 3-dehydroquinate synthase: aroB (R0V13_03370).
Shikimate 3-phosphate <=> 5-O-(1-Carboxyvinyl)-3-phosphoshikimate. Phosphoenolpyruvate + Shikimate 3-phosphate <=> Orthophosphate + 5-O-(1-Carboxyvinyl)-3-phosphoshikimate (R03460, EC 2.5.1.19). Catalysed by 3-phosphoshikimate 1-carboxyvinyltransferase: R0V13_03375.
Thiamin monophosphate <=> Thiamine. Thiamin monophosphate + H2O <=> Thiamine + Orthophosphate (R02135, EC 3.1.3.1, 3.1.3.100). Catalysed by alkaline phosphatase: R0V13_03070; ribosome biogenesis GTPase / thiamine phosphate phosphatase: rsgA (R0V13_05445).
Thiamine <=> Thiamin diphosphate. ATP + Thiamine <=> AMP + Thiamin diphosphate (R00619, EC 2.7.6.2). Catalysed by thiamine pyrophosphokinase: R0V13_05435.
5,6-Dihydrouracil <=> 3-Ureidopropionate. 5,6-Dihydrouracil + H2O <=> 3-Ureidopropionate (R02269, EC 3.5.2.2). Catalysed by dihydropyrimidinase: hydA (R0V13_07995).
(R)-5,6-Dihydrothymine <=> (R)-3-Ureidoisobutyrate. (R)-5,6-Dihydrothymine + H2O <=> (R)-3-Ureidoisobutyrate (R03055, EC 3.5.2.2). Catalysed by dihydropyrimidinase: hydA.
dUTP <=> dUMP. dUTP + H2O <=> dUMP + Diphosphate (R02100, EC 3.6.1.23). Catalysed by dUTP diphosphatase: R0V13_00105.
dUMP <=> dTMP. dUMP + 5,10-Methylenetetrahydrofolate <=> Dihydrofolate + dTMP (R02101, EC 2.1.1.45). Catalysed by thymidylate synthase: thyA (R0V13_05050).
Ammonia <=> L-Glutamine. ATP + L-Glutamate + Ammonia <=> ADP + Orthophosphate + L-Glutamine (R00253, EC 6.3.1.2). Catalysed by glutamine synthetase: glnA (R0V13_00090).
Carbamoyl phosphate <=> L-Citrulline. Carbamoyl phosphate + L-Ornithine <=> Orthophosphate + L-Citrulline (R01398, EC 2.1.3.3). Catalysed by ornithine carbamoyltransferase: argF (R0V13_03775), R0V13_08220.
Ascorbate <=> L-Ascorbate 6-phosphate. Protein N(pi)-phospho-L-histidine + Ascorbate <=> Protein histidine + L-Ascorbate 6-phosphate (R07671, EC 2.7.1.194). Catalysed by ascorbate PTS system EIIA or EIIAB component: R0V13_03570; ascorbate PTS system EIIB component: R0V13_03565; ascorbate PTS system EIIC component: R0V13_03560.
Dimethylamine <=> 2-(Methylthio)ethanesulfonate. Dimethylamine + Coenzyme M <=> 2-(Methylthio)ethanesulfonate + Methylamine (R09999, EC 2.1.1.247, 2.1.1.249). Catalysed by dimethylamine corrinoid protein: R0V13_02470.
L-Serine <=> Pyruvate. L-Serine <=> Pyruvate + Ammonia (R00220, EC 4.3.1.17). Catalysed by L-serine dehydratase: sdaAA (R0V13_07050).
L-Glutamate + L-Cysteine <=> gamma-L-Glutamyl-L-cysteine. ATP + L-Glutamate + L-Cysteine <=> ADP + Orthophosphate + gamma-L-Glutamyl-L-cysteine (R00894, EC 6.3.2.2). Catalysed by glutamate---cysteine ligase / glutathione synthase: gshAB (R0V13_01560).
Decaprenol phosphate + UDP-N-acetyl-D-glucosamine <=> GlcNAc-pyrophosphoryldecaprenol. UDP-N-acetyl-D-glucosamine + Decaprenol phosphate <=> UMP + GlcNAc-pyrophosphoryldecaprenol (R12075, EC 2.7.8.35). Catalysed by UDP-GlcNAc:undecaprenyl-phosphate/decaprenyl-phosphate GlcNAc-1-phosphate transferase: R0V13_01160.
S-Adenosyl-L-methionine <=> S-Adenosyl-L-homocysteine. S-Adenosyl-L-methionine + DNA cytosine <=> S-Adenosyl-L-homocysteine + 5-Methylcytosine in DNA (R04858, EC 2.1.1.37). Catalysed by DNA (cytosine-5)-methyltransferase 1: R0V13_09370.
AMP <=> ADP. ATP + AMP <=> 2 ADP (R00127, EC 2.7.4.3). Catalysed by adenylate kinase: R0V13_09795.
UMP <=> UDP. ATP + UMP <=> ADP + UDP (R00158, EC 2.7.4.22). Catalysed by uridylate kinase: pyrH (R0V13_04300).
1D-myo-Inositol 3-phosphate <=> myo-Inositol. 1D-myo-Inositol 3-phosphate + H2O <=> myo-Inositol + Orthophosphate (R01187, EC 3.1.3.25). Catalysed by myo-inositol-1(or 4)-monophosphatase: R0V13_06575.
1-Acyl-sn-glycerol 3-phosphate <=> Phosphatidate. Phosphatidate + CoA <=> 1-Acyl-sn-glycerol 3-phosphate + Acyl-CoA (R02241, EC 2.3.1.51). Catalysed by 1-acyl-sn-glycerol-3-phosphate acyltransferase: R0V13_03950.
Chorismate <=> Prephenate (R01715, EC 5.4.99.5). Catalysed by chorismate mutase: R0V13_06775.
alpha-D-Glucose 6-phosphate <=> D-Glucose 1-phosphate. D-Glucose 1-phosphate <=> alpha-D-Glucose 6-phosphate (R00959, EC 5.4.2.2). Catalysed by phosphoglucomutase: R0V13_10075.
Dihydrolipoylprotein <=> Enzyme N6-(dihydrolipoyl)lysine. Dihydrolipoylprotein + Lipoyl-carrier protein E2 <=> Glycine cleavage system H + Enzyme N6-(dihydrolipoyl)lysine (R12432, EC 2.3.1.204). Catalysed by lipoyl-[GcvH]:protein N-lipoyltransferase: R0V13_00960.
gamma-L-Glutamyl-L-cysteine <=> Glutathione. ATP + gamma-L-Glutamyl-L-cysteine + Glycine <=> ADP + Orthophosphate + Glutathione (R00497, EC 6.3.2.3). Catalysed by glutamate---cysteine ligase / glutathione synthase: gshAB.
Betaine aldehyde <=> Betaine. Betaine aldehyde + NAD+ + H2O <=> Betaine + NADH + 2 H+ (R02565, EC 1.2.1.8). Catalysed by betaine-aldehyde dehydrogenase: R0V13_07465.
Betaine aldehyde <=> Betaine. Betaine aldehyde + NADP+ + H2O <=> Betaine + NADPH + 2 H+ (R02566, EC 1.2.1.8). Catalysed by betaine-aldehyde dehydrogenase: R0V13_07465.
D-Ribose 5-phosphate <=> 5-Phospho-alpha-D-ribose 1-diphosphate. ATP + D-Ribose 5-phosphate <=> AMP + 5-Phospho-alpha-D-ribose 1-diphosphate (R01049, EC 2.7.6.1). Catalysed by ribose-phosphate pyrophosphokinase: R0V13_01140.
2-Oxoadipate <=> Glutaryl-CoA. 2-Oxoadipate + CoA + NAD+ <=> Glutaryl-CoA + CO2 + NADH + H+ (R01933, EC 1.2.1.-). Catalysed by dihydrolipoyl dehydrogenase: lpdA.
Octanoic acid <=> [Lipoyl-carrier protein E2]-N6-octanoyl-L-lysine. ATP + Octanoic acid + Lipoyl-carrier protein E2 <=> [Lipoyl-carrier protein E2]-N6-octanoyl-L-lysine + AMP + Diphosphate (R12429, EC 6.3.1.20). Catalysed by lipoate---protein ligase: R0V13_00265, R0V13_06935, R0V13_08095.
CoA <=> Acyl-carrier protein. CoA + Apo-[acyl-carrier protein] <=> Adenosine 3',5'-bisphosphate + Acyl-carrier protein (R01625, EC 2.7.8.7, 2.7.8.-). Catalysed by holo-[acyl-carrier protein] synthase: acpS (R0V13_00390); 4'-phosphopantetheinyl transferase: R0V13_03390.
Propanoyl-CoA <=> Propanoyl phosphate. Propanoyl-CoA + Orthophosphate <=> Propanoyl phosphate + CoA (R00921, EC 2.3.1.8). Catalysed by phosphate acetyltransferase: pta.
L-Glutamate <=> D-Glutamate (R00260, EC 5.1.1.3). Catalysed by glutamate racemase: racE (R0V13_02880).
Pyridoxine <=> Pyridoxine phosphate. ATP + Pyridoxine <=> ADP + Pyridoxine phosphate (R01909, EC 2.7.1.35). Catalysed by pyridoxine kinase: R0V13_06625.
Glycine <=> L-2-Amino-3-oxobutanoic acid. Acetyl-CoA + Glycine <=> CoA + L-2-Amino-3-oxobutanoic acid (R00371, EC 2.3.1.29). Catalysed by glycine C-acetyltransferase: R0V13_06075.
Ammonia <=> Carbamoyl phosphate. ATP + Ammonia + HCO3- <=> ADP + Carbamoyl phosphate + H2O (R00150, EC 2.7.2.2). Catalysed by carbamate kinase: arcC (R0V13_03790), arcC (R0V13_08205), arcC (R0V13_09225).
L-Aspartate <=> D-Aspartate (R00491, EC 5.1.1.13). Catalysed by aspartate racemase: R0V13_05575.
Pyruvate <=> Acetyl-CoA. Pyruvate + CoA + NAD+ <=> Acetyl-CoA + CO2 + NADH + H+ (R00209, EC 1.2.1.104). Catalysed by pyruvate dehydrogenase E1 component subunit alpha: pdhA (R0V13_06600); pyruvate dehydrogenase E1 component subunit beta: R0V13_06595; dihydrolipoyl dehydrogenase: lpdA; pyruvate dehydrogenase E2 component (dihydrolipoyllysine-residue acetyltransferase): R0V13_06590.
Pyruvate <=> L-Cysteine. L-Cysteine + H2O <=> Hydrogen sulfide + Pyruvate + Ammonia (R00782, EC 4.4.1.13). Catalysed by cysteine-S-conjugate beta-lyase: R0V13_08540; cysteine-S-conjugate beta-lyase: R0V13_06300.
L-Cystine <=> Thiocysteine. L-Cystine + H2O <=> Pyruvate + Ammonia + Thiocysteine (R02408, EC 4.4.1.13). Catalysed by cysteine-S-conjugate beta-lyase: R0V13_08540; cysteine-S-conjugate beta-lyase: R0V13_06300.
Pyruvate <=> Mercaptopyruvate. Mercaptopyruvate + Thioredoxin <=> Hydrogen sulfide + Pyruvate + Thioredoxin disulfide (R03105, EC 2.8.1.2). Catalysed by thiosulfate/3-mercaptopyruvate sulfurtransferase: R0V13_07905.
L-Cysteine + [Enzyme]-cysteine <=> [Enzyme]-S-sulfanylcysteine. [Enzyme]-cysteine + L-Cysteine <=> [Enzyme]-S-sulfanylcysteine + L-Alanine (R07460, EC 2.8.1.7). Catalysed by cysteine desulfurase: R0V13_04160, R0V13_05770.
2-Oxoglutarate <=> Succinyl-CoA. 2-Oxoglutarate + CoA + NAD+ <=> Succinyl-CoA + CO2 + NADH + H+ (R08549, EC 1.2.1.105). Catalysed by dihydrolipoyl dehydrogenase: lpdA.
5'-Methylthioadenosine <=> 5'-S-Methyl-5'-thioinosine. 5'-Methylthioadenosine + H2O <=> 5'-S-Methyl-5'-thioinosine + Ammonia (R09660, EC 3.5.4.31). Catalysed by 5-methylthioadenosine/S-adenosylhomocysteine deaminase: R0V13_05065.
2-Phenylacetamide <=> Phenylacetic acid. 2-Phenylacetamide + H2O <=> Phenylacetic acid + Ammonia (R02540, EC 3.5.1.4). Catalysed by amidase: R0V13_02785, R0V13_08620, R0V13_09230.
GTP <=> Guanosine 3'-diphosphate 5'-triphosphate. ATP + GTP <=> AMP + Guanosine 3'-diphosphate 5'-triphosphate (R00429, EC 2.7.6.5). Catalysed by GTP pyrophosphokinase: R0V13_02195.
Guanosine 3'-diphosphate 5'-triphosphate <=> Guanosine 3',5'-bis(diphosphate). Guanosine 3'-diphosphate 5'-triphosphate + H2O <=> Guanosine 3',5'-bis(diphosphate) + Orthophosphate (R03409, EC 3.6.1.11, 3.6.1.40). Catalysed by exopolyphosphatase / guanosine-5'-triphosphate,3'-diphosphate pyrophosphatase: R0V13_09575.
Guanine <=> GMP. GMP + Diphosphate <=> Guanine + 5-Phospho-alpha-D-ribose 1-diphosphate (R01229, EC 2.4.2.22, 2.4.2.8). Catalysed by hypoxanthine phosphoribosyltransferase: hpt (R0V13_09960); xanthine phosphoribosyltransferase: R0V13_05810.
Xanthine <=> Xanthosine 5'-phosphate. Xanthosine 5'-phosphate + Diphosphate <=> Xanthine + 5-Phospho-alpha-D-ribose 1-diphosphate (R02142, EC 2.4.2.22, 2.4.2.8). Catalysed by hypoxanthine phosphoribosyltransferase: hpt; xanthine phosphoribosyltransferase: R0V13_05810.
Xanthosine 5'-phosphate <=> Xanthosine. Xanthosine 5'-phosphate + H2O <=> Xanthosine + Orthophosphate (R02719, EC 3.1.3.5). Catalysed by 5'/3'-nucleotidase: surE.
Xanthosine <=> Xanthine. Xanthosine + Orthophosphate <=> Xanthine + alpha-D-Ribose 1-phosphate (R02297, EC 2.4.2.1). Catalysed by purine-nucleoside phosphorylase: deoD.
dGTP <=> dGMP. dGTP + H2O <=> dGMP + Diphosphate (R01855, EC 3.6.1.-). Catalysed by XTP/dITP diphosphohydrolase: R0V13_02885.
Deoxyguanosine <=> dGMP. dGMP + H2O <=> Deoxyguanosine + Orthophosphate (R01968, EC 3.1.3.5). Catalysed by 5'/3'-nucleotidase: surE.
Deoxyguanosine <=> Guanine. Deoxyguanosine + Orthophosphate <=> Guanine + 2-Deoxy-D-ribose 1-phosphate (R01969, EC 2.4.2.1). Catalysed by purine-nucleoside phosphorylase: deoD.
GTP <=> dGTP. GTP + Formate <=> dGTP + CO2 + H2O (R11633, EC 1.1.98.6). Catalysed by ribonucleoside-triphosphate reductase (formate): nrdD (R0V13_01005).
Dihydrofolate <=> Folate. Dihydrofolate + NAD+ <=> Folate + NADH + H+ (R02235, EC 1.5.1.3). Catalysed by dihydrofolate reductase: R0V13_04450.
Folate <=> Tetrahydrofolate. Tetrahydrofolate + 2 NAD+ <=> Folate + 2 NADH + 2 H+ (R00937, EC 1.5.1.3). Catalysed by dihydrofolate reductase: R0V13_04450.
Folinic acid <=> 5,10-Methenyltetrahydrofolate. ATP + Folinic acid + H+ <=> ADP + Orthophosphate + 5,10-Methenyltetrahydrofolate (R02301, EC 6.3.3.2). Catalysed by 5-formyltetrahydrofolate cyclo-ligase: R0V13_04410.
Tetrahydrofolate <=> 5,10-Methenyltetrahydrofolate. 5'-Phosphoribosylglycinamide + 5,10-Methenyltetrahydrofolate + H2O <=> 5'-Phosphoribosyl-N-formylglycinamide + Tetrahydrofolate (R04326, EC 2.1.2.2). Catalysed by phosphoribosylglycinamide formyltransferase 1: purN.
Folate <=> Tetrahydrofolate. Tetrahydrofolate + 2 NADP+ <=> Folate + 2 NADPH + 2 H+ (R00940, EC 1.5.1.3). Catalysed by dihydrofolate reductase: R0V13_04450.
Dihydrofolate <=> Folate. Dihydrofolate + NADP+ <=> Folate + NADPH + H+ (R02236, EC 1.5.1.3). Catalysed by dihydrofolate reductase: R0V13_04450.
Thiosulfate <=> Sulfite. Thiosulfate + Cyanide ion <=> Sulfite + Thiocyanate (R01931, EC 2.8.1.1). Catalysed by thiosulfate/3-mercaptopyruvate sulfurtransferase: R0V13_07905.
P1,P4-Bis(5'-adenosyl)tetraphosphate <=> ADP. P1,P4-Bis(5'-adenosyl)tetraphosphate + H2O <=> 2 ADP (R00125, EC 3.6.1.41). Catalysed by bis(5'-nucleosyl)-tetraphosphatase (symmetrical): yqeK (R0V13_02280).
Adenosine <=> Adenine. Adenosine + Orthophosphate <=> Adenine + alpha-D-Ribose 1-phosphate (R01561, EC 2.4.2.1). Catalysed by purine-nucleoside phosphorylase: deoD; purine-nucleoside/S-methyl-5'-thioadenosine phosphorylase / adenosine deaminase: pgeF.
AMP <=> Adenine. AMP + Diphosphate <=> Adenine + 5-Phospho-alpha-D-ribose 1-diphosphate (R00190, EC 2.4.2.7). Catalysed by adenine phosphoribosyltransferase: R0V13_03925.
dADP <=> dAMP. ATP + dAMP <=> ADP + dADP (R01547, EC 2.7.4.3). Catalysed by adenylate kinase: R0V13_09795.
dAMP <=> Deoxyadenosine. dAMP + H2O <=> Deoxyadenosine + Orthophosphate (R02088, EC 3.1.3.5). Catalysed by 5'/3'-nucleotidase: surE.
Deoxyadenosine <=> Adenine. Deoxyadenosine + Orthophosphate <=> Adenine + 2-Deoxy-D-ribose 1-phosphate (R02557, EC 2.4.2.1). Catalysed by purine-nucleoside phosphorylase: deoD.
ATP <=> dATP. ATP + Formate <=> dATP + CO2 + H2O (R11634, EC 1.1.98.6). Catalysed by ribonucleoside-triphosphate reductase (formate): nrdD.
Methanesulfonic acid <=> Sulfite. Methanesulfonic acid + Reduced FMN + Oxygen <=> FMN + Sulfite + H2O + Formaldehyde (R10206, EC 1.14.14.34, 1.14.14.5). Catalysed by FMN reductase: R0V13_07000.
1-(5'-Phosphoribosyl)-5-amino-4-imidazolecarboxamide <=> 5-Amino-4-imidazolecarboxyamide. 1-(5'-Phosphoribosyl)-5-amino-4-imidazolecarboxamide + Diphosphate <=> 5-Amino-4-imidazolecarboxyamide + 5-Phospho-alpha-D-ribose 1-diphosphate (R04378, EC 2.4.2.7). Catalysed by adenine phosphoribosyltransferase: R0V13_03925.
Hypoxanthine <=> Deoxyinosine. Deoxyinosine + Orthophosphate <=> Hypoxanthine + 2-Deoxy-D-ribose 1-phosphate (R02748, EC 2.4.2.1). Catalysed by purine-nucleoside phosphorylase: deoD.
IMP <=> Hypoxanthine. IMP + Diphosphate <=> Hypoxanthine + 5-Phospho-alpha-D-ribose 1-diphosphate (R01132, EC 2.4.2.8). Catalysed by hypoxanthine phosphoribosyltransferase: hpt.
Dimethylallyl diphosphate <=> tRNA containing 6-isopentenyladenosine. Dimethylallyl diphosphate + tRNA adenine <=> Diphosphate + tRNA containing 6-isopentenyladenosine (R01122, EC 2.5.1.75). Catalysed by tRNA dimethylallyltransferase: miaA (R0V13_06640).
alpha-D-Glucose <=> beta-D-Glucose (R01602, EC 5.1.3.3). Catalysed by aldose 1-epimerase: R0V13_06960.
CTP <=> CMP. CTP + H2O <=> CMP + Diphosphate (R00515, EC 3.6.1.-). Catalysed by nucleoside triphosphate pyrophosphatase: R0V13_02775.
CMP <=> Cytidine. CMP + H2O <=> Cytidine + Orthophosphate (R00511, EC 3.1.3.5). Catalysed by 5'/3'-nucleotidase: surE.
Cytidine <=> Uridine. Cytidine + H2O <=> Uridine + Ammonia (R01878, EC 3.5.4.5). Catalysed by cytidine deaminase: cdd (R0V13_02595).
Uracil <=> Cytosine. Cytosine + H2O <=> Uracil + Ammonia (R00974, EC 3.5.4.1). Catalysed by cytosine/creatinine deaminase: R0V13_02795, codA (R0V13_07395).
Uracil <=> Pseudouridine 5'-phosphate. Uracil + D-Ribose 5-phosphate <=> Pseudouridine 5'-phosphate + H2O (R01055, EC 4.2.1.70). Catalysed by pseudouridylate synthase: R0V13_06085.
Cytidine <=> Cytosine. Cytidine + Orthophosphate <=> Cytosine + alpha-D-Ribose 1-phosphate (R02296, EC 2.4.2.2). Catalysed by pyrimidine-nucleoside phosphorylase: R0V13_09485.
CMP <=> Cytidine. ATP + Cytidine <=> ADP + CMP (R00513, EC 2.7.1.48). Catalysed by uridine kinase: udk (R0V13_05720).
CMP <=> Cytidine. UTP + Cytidine <=> UDP + CMP (R00516). Catalysed by uridine kinase: udk.
CMP <=> Cytidine. GTP + Cytidine <=> GDP + CMP (R00517, EC 2.7.1.48). Catalysed by uridine kinase: udk.
CMP <=> Cytidine. dATP + Cytidine <=> dADP + CMP (R01548). Catalysed by uridine kinase: udk.
CMP <=> Cytidine. dGTP + Cytidine <=> dGDP + CMP (R02091). Catalysed by uridine kinase: udk.
CMP <=> Cytidine. dCTP + Cytidine <=> dCDP + CMP (R02371). Catalysed by uridine kinase: udk.
CMP <=> Cytidine. dUTP + Cytidine <=> dUDP + CMP (R02372). Catalysed by uridine kinase: udk.
CDP <=> CMP. ATP + CMP <=> ADP + CDP (R00512, EC 2.7.4.25). Catalysed by CMP/dCMP kinase: cmk (R0V13_05210).
dUMP <=> dCMP. dCMP + H2O <=> dUMP + Ammonia (R01663, EC 3.5.4.12). Catalysed by dCMP deaminase: R0V13_08875.
dUTP <=> UTP. UTP + Formate <=> dUTP + CO2 + H2O (R11635, EC 1.1.98.6). Catalysed by ribonucleoside-triphosphate reductase (formate): nrdD.
CTP <=> dCTP. CTP + Formate <=> dCTP + CO2 + H2O (R11636, EC 1.1.98.6). Catalysed by ribonucleoside-triphosphate reductase (formate): nrdD.
5-Aminopentanoate <=> D-Proline (R02825, EC 1.21.4.1). Catalysed by D-proline reductase (dithiol) PrdB: R0V13_03030.
L-Serine <=> Dehydroalanine. L-Serine <=> Dehydroalanine + H2O (R00590, EC 4.3.1.17). Catalysed by L-serine dehydratase: sdaAA.
L-Serine <=> 5,10-Methylenetetrahydromethanopterin. L-Serine + 5,6,7,8-Tetrahydromethanopterin <=> 5,10-Methylenetetrahydromethanopterin + Glycine + H2O (R09099, EC 2.1.2.1). Catalysed by glycine hydroxymethyltransferase: glyA.
